Path2Models BMID000000142054: Pyruvate metabolism
Organism: Lactobacillus casei (strain LC2W)
33 reactions and 41 genes.
The model assigns no subsystems; reactions are grouped by the KEGG pathway of their KEGG reaction, so a group may be only a fragment of its pathway. Arrows are two-way because the pipeline did not curate directions.

1. Acetyl-CoA:acetyl-CoA C-acetyltransferase (MNXR341_i), EC 2.3.1.16, 2.3.1.9
   CoA + acetoacetyl-CoA(4-) ⇌ 2 acetyl-CoA(4-)  (intracellular)
   Genes: LC2W_1962

2. acetyl-CoA:enzyme N6-(dihydrolipoyl)lysine S-acetyltransferase (MNXR15075_i), EC 2.3.1.12
   dihydrolipoylprotein + acetyl-CoA(4-) ⇌ CoA + [Dihydrolipoyllysine-residue acetyltransferase] S-acetyldihydrolipoyllysine  (intracellular)
   Genes: LC2W_1480 or LC2W_1478 or LC2W_1479 or LC2W_1481 or LC2W_1616

3. R03270 (MNXR59470_i), EC 1.2.4.1
   H(+) + [Dihydrolipoyllysine-residue acetyltransferase] S-acetyldihydrolipoyllysine + Thiamine diphosphate ⇌ 2-Hydroxyethyl-ThPP + Enzyme N6-(lipoyl)lysine  (intracellular)
   Genes: LC2W_1478 or LC2W_1479 or LC2W_1480 or LC2W_1481 or LC2W_1616

4. pyruvate:thiamin diphosphate acetaldehydetransferase (decarboxylating) (MNXR59103_i), EC 1.2.4.1, 2.2.1.6, 4.1.1.1
   H(+) + H(+) + pyruvate + Thiamine diphosphate ⇌ CO(2) + 2-Hydroxyethyl-ThPP  (intracellular)
   Genes: LC2W_1478 or LC2W_1479 or LC2W_2016 or LC2W_1480 or LC2W_1481 or LC2W_1616

5. ATP:oxaloacetate carboxy-lyase (transphosphorylating;phosphoenolpyruvate-forming) (MNXR4383_i), EC 4.1.1.49
   CO(2) + ADP + phosphoenolpyruvate ⇌ ATP + oxaloacetate  (intracellular)
   Genes: LC2W_1997

6. Pyruvate:carbon-dioxide ligase (ADP-forming) (MNXR4112_i), EC 6.4.1.1
   pyruvate + ATP + bicarbonate ⇌ H(+) + oxaloacetate + ADP + phosphate  (intracellular)
   Genes: LC2W_1487 or LC2W_2030 or LC2W_2037

7. oxaloacetate carboxy-lyase (pyruvate-forming) (MNXR3932_i), EC 1.1.1.38, 1.1.1.40, 4.1.1.-, 4.1.1.3
   H(+) + oxaloacetate ⇌ CO(2) + pyruvate  (intracellular)
   Genes: LC2W_2030 or LC2W_2037 or LC2W_1487

8. (S)-malate:NAD+ oxidoreductase (decarboxylating) (MNXR3470_i), EC 1.1.1.38, 1.1.1.39, 1.1.1.40, 4.1.1.3
   NAD(+) + (S)-malate ⇌ NADH(2-) + CO(2) + pyruvate  (intracellular)
   Genes: LC2W_0816 or LC2W_3073

9. Pyruvate:oxygen 2-oxidoreductase (phosphorylating) (MNXR4372_i), EC 1.2.3.3
   H(+) + pyruvate + dioxygen + phosphate ⇌ CO(2) + hydrogen peroxide + acetyl phosphate(2-)  (intracellular)
   Genes: LC2W_0502 or LC2W_1958 or LC2W_2292

10. acetyl-CoA:phosphate acetyltransferase (MNXR4502_i), EC 2.3.1.8
   CoA + acetyl phosphate(2-) ⇌ acetyl-CoA(4-) + phosphate  (intracellular)
   Genes: LC2W_1150

11. acetaldehyde:NAD+ oxidoreductase (CoA-acetylating) (MNXR353_i), EC 1.2.1.10
   H(+) + NADH(2-) + acetyl-CoA(4-) ⇌ CoA + acetaldehyde + NAD(+)  (intracellular)
   Genes: LC2W_0851

12. (S)-Lactate:NAD+ oxidoreductase (MNXR3215_i), EC 1.1.1.27
   H(+) + NADH(2-) + pyruvate ⇌ (S)-lactate + NAD(+)  (intracellular)
   Genes: LC2W_0698 or LC2W_2698 or LC2W_2761

13. (S)-lactaldehyde:NAD+ oxidoreductase (MNXR3204_i), EC 1.2.1.-, 1.2.1.21, 1.2.1.22
   H2O + (S)-lactaldehyde + NAD(+) ⇌ 2 H(+) + NADH(2-) + (S)-lactate  (intracellular)
   Genes: LC2W_2586

14. (S)-Lactate:ferricytochrome-c 2-oxidoreductase (MNXR3190_i), EC 1.1.2.3
   2 H(+) + pyruvate + 2 ferrocytochrome c ⇌ (S)-lactate + 2 ferricytochrome c  (intracellular)
   Genes: LC2W_0698 or LC2W_2698 or LC2W_2761

15. (S)-Lactate:oxaloacetate oxidoreductase (MNXR6946_i), EC 1.1.99.7
   pyruvate + (S)-malate ⇌ (S)-lactate + oxaloacetate  (intracellular)
   Genes: LC2W_0698 or LC2W_2698 or LC2W_2761

16. phosphate:oxaloacetate carboxy-lyase (adding phosphate;phosphoenolpyruvate-forming) (MNXR4381_i), EC 4.1.1.31
   H(+) + oxaloacetate + phosphate ⇌ CO(2) + H2O + phosphoenolpyruvate  (intracellular)
   Genes: LC2W_1997

17. pyruvate:ferredoxin 2-oxidoreductase (CoA-acetylating) (MNXR56605_i), EC 1.2.7.-, 1.2.7.1
   H(+) + CO(2) + reduced ferredoxin + acetyl-CoA(4-) ⇌ CoA + oxidized ferredoxin + pyruvate  (intracellular)
   Genes: LC2W_1478 or LC2W_1479 or LC2W_1480 or LC2W_1481 or LC2W_1579 or LC2W_1616

18. ATP:pyruvate 2-O-phosphotransferase (MNXR4545_i), EC 2.7.1.40
   pyruvate + ATP ⇌ H(+) + ADP + phosphoenolpyruvate  (intracellular)
   Genes: LC2W_1529 or LC2W_0825

19. ATP:pyruvate,phosphate phosphotransferase (MNXR4389_i), EC 2.7.9.1
   pyruvate + ATP + phosphate ⇌ H(+) + diphosphate(3-) + AMP + phosphoenolpyruvate  (intracellular)
   Genes: LC2W_2503

20. NTP:pyruvate O2-phosphotransferase (MNXR15015_i), EC 2.7.1.40
   pyruvate + ribonucleoside triphosphate ⇌ ribonucleoside diphosphate + phosphoenolpyruvate  (intracellular)
   Genes: LC2W_1529

21. GTP:oxaloacetate carboxy-lyase (adding GTP;phosphoenolpyruvate-forming) (MNXR55831_i), EC 4.1.1.32
   H(+) + oxaloacetate + GTP ⇌ CO(2) + GDP(2-) + phosphoenolpyruvate  (intracellular)
   Genes: LC2W_1997

22. ITP:oxaloacetate carboxy-lyase (adding ITP; phosphoenolpyruvate-forming) (MNXR57656_i), EC 4.1.1.32, 4.1.1.49
   H(+) + CO(2) + phosphoenolpyruvate + IDP ⇌ ITP(3-) + oxaloacetate  (intracellular)
   Genes: LC2W_1997

23. ATP:pyruvate,water phosphotransferase (MNXR4414_i), EC 2.7.9.2
   H2O + pyruvate + ATP ⇌ 2 H(+) + AMP + phosphoenolpyruvate + phosphate  (intracellular)
   Genes: LC2W_1529

24. diphosphate:acetate phosphotransferase (MNXR8294_i), EC 2.7.2.12
   acetyl phosphate(2-) + phosphate ⇌ diphosphate(3-) + acetate  (intracellular)
   Genes: LC2W_0150 or LC2W_2321

25. ATP:acetate phosphotransferase (MNXR390_i), EC 2.7.2.1, 2.7.2.15
   acetyl phosphate(2-) + ADP ⇌ acetate + ATP  (intracellular)
   Genes: LC2W_0150 or LC2W_2321

26. Acetyl phosphate phosphohydrolase (MNXR461_i), EC 3.6.1.7
   H2O + acetyl phosphate(2-) ⇌ H(+) + acetate + phosphate  (intracellular)
   Genes: LC2W_1851

27. pyruvaldehyde:NAD+ oxidoreductase (MNXR10051_i), EC 1.2.1.22, 1.2.1.23, 1.2.1.8
   H2O + methylglyoxal + NAD(+) ⇌ 2 H(+) + NADH(2-) + pyruvate  (intracellular)
   Genes: LC2W_2586

28. enzyme N6-(dihydrolipoyl)lysine:NAD+ oxidoreductase (MNXR60456_i), EC 1.8.1.4
   H(+) + NADH(2-) + Enzyme N6-(lipoyl)lysine ⇌ dihydrolipoylprotein + NAD(+)  (intracellular)
   Genes: LC2W_1481 or LC2W_1616 or LC2W_1613 or LC2W_1614 or LC2W_1615 or LC2W_1478 or LC2W_1479 or LC2W_1480

29. (R)-Lactate:NAD+ oxidoreductase (MNXR3212_i), EC 1.1.1.28
   H(+) + NADH(2-) + pyruvate ⇌ (R)-lactate + NAD(+)  (intracellular)
   Genes: LC2W_0129 or LC2W_0657 or LC2W_2306

30. Acetyl-CoA:formate C-acetyltransferase (MNXR4175_i), EC 1.97.1.4, 2.3.1.54
   CoA + pyruvate ⇌ acetyl-CoA(4-) + formate  (intracellular)
   Genes: LC2W_1579 or LC2W_1478 or LC2W_1479 or LC2W_1480 or LC2W_1481 or LC2W_1616

31. Acetyl-CoA:carbon-dioxide ligase (ADP-forming) (MNXR358_i), EC 6.4.1.2
   H(+) + malonyl-CoA(5-) + ADP + phosphate ⇌ acetyl-CoA(4-) + ATP + bicarbonate  (intracellular)
   Genes: LC2W_2254 or LC2W_2255 or LC2W_2256 or LC2W_2258

32. Succinate:ubiquinone oxidoreductase (MNXR35686_i), EC 1.3.5.1
   succinate(2-) + Ubiquinone ⇌ Ubiquinol + fumarate(2-)  (intracellular)
   Genes: LC2W_0338

33. (S)-malate hydro-lyase (fumarate-forming) (MNXR2338_i), EC 4.2.1.2
   H2O + fumarate(2-) ⇌ (S)-malate  (intracellular)
   Genes: LC2W_2571